A KEGG organism pathway
Organism: Frateuria edaphi (Prokaryotes > Bacteria > other Gammaproteobacteria > Frateuria) (part 7 of 7)
Derived from the reference map by orthology, which does not show that the pathway is active here.

Further reactions
* 3-(Methylthio)propanoate <=> 1,2-Dihydroxy-5-(methylthio)pent-1-en-3-one. 1,2-Dihydroxy-5-(methylthio)pent-1-en-3-one + Oxygen <=> 3-(Methylthio)propanoate + Formate + CO (R07363, EC 1.13.11.53). Catalysed by 1,2-dihydroxy-3-keto-5-methylthiopentene dioxygenase: LQ772_07300.
* Lactosylceramide <=> Globotriaosylceramide. H2O + Globotriaosylceramide <=> D-Galactose + Lactosylceramide (R05961, EC 3.2.1.22). Catalysed by alpha-galactosidase: LQ772_09475.
* Globotriaosylceramide <=> Globoside. H2O + Globoside <=> N-Acetyl-D-galactosamine + Globotriaosylceramide (R05963, EC 3.2.1.52). Catalysed by hexosaminidase: LQ772_16120.
* GM3 <=> GM2. GM2 + H2O <=> GM3 + N-Acetyl-D-galactosamine (R06004, EC 3.2.1.52). Catalysed by hexosaminidase: LQ772_16120.
* CDP-diacylglycerol <=> Phosphatidylglycerophosphate. CDP-diacylglycerol + sn-Glycerol 3-phosphate <=> CMP + Phosphatidylglycerophosphate (R01801, EC 2.7.8.5). Catalysed by CDP-diacylglycerol---glycerol-3-phosphate 3-phosphatidyltransferase: pgsA (LQ772_06535).
* Phosphatidylglycerophosphate <=> Phosphatidylglycerol. Phosphatidylglycerophosphate + H2O <=> Phosphatidylglycerol + Orthophosphate (R02029, EC 3.1.3.27). Catalysed by phosphatidylglycerophosphatase A: LQ772_12940.
* Cardiolipin <=> Phosphatidylglycerol. 2 Phosphatidylglycerol <=> Cardiolipin + Glycerol (R07390, EC 2.7.8.-). Catalysed by cardiolipin synthase A/B: LQ772_06465, LQ772_09345, LQ772_10845.
* D-Glucose 6-phosphate <=> D-Glucose. ATP + D-Glucose <=> ADP + D-Glucose 6-phosphate (R00299, EC 2.7.1.2). Catalysed by glucokinase: glk.
* D-Glucose 6-phosphate <=> D-Fructose 6-phosphate (R00771, EC 5.3.1.9). Catalysed by glucose-6-phosphate isomerase: pgi.
* Lactosylceramide sulfate <=> Gangliotriaosylceramide-II3 sulfate. Gangliotriaosylceramide-II3 sulfate + H2O <=> Lactosylceramide sulfate + N-Acetyl-D-galactosamine (R12963, EC 3.2.1.52). Catalysed by hexosaminidase: LQ772_16120.
* Glutathione <=> Cys-Gly. Glutathione + H2O <=> Cys-Gly + L-Glutamate (R00494, EC 3.4.19.13). Catalysed by gamma-glutamyltranspeptidase / glutathione hydrolase: ggt (LQ772_03245).
* Cys-Gly <=> Glycine + L-Cysteine. Cys-Gly + H2O <=> L-Cysteine + Glycine (R00899, EC 3.4.11.1, 3.4.11.2). Catalysed by leucyl aminopeptidase: LQ772_02500, LQ772_14280; aminopeptidase N: pepN (LQ772_16280).
* Glutathione <=> (5-L-Glutamyl)-L-amino acid. Glutathione + L-Amino acid <=> Cys-Gly + (5-L-Glutamyl)-L-amino acid (R01262, EC 2.3.2.2). Catalysed by gamma-glutamyltranspeptidase / glutathione hydrolase: ggt.
* Glutathione <=> R-S-Glutathione. RX + Glutathione <=> Halide + R-S-Glutathione (R03522, EC 2.5.1.18). Catalysed by glutathione S-transferase: LQ772_00450, LQ772_04355, LQ772_08205, gstA (LQ772_09705), LQ772_10200, LQ772_11085, LQ772_11265, LQ772_11450, LQ772_14225, LQ772_14705, LQ772_15760, LQ772_16725.
* R-S-Glutathione <=> R-S-Cysteinylglycine. R-S-Glutathione + H2O <=> R-S-Cysteinylglycine + L-Glutamate (R03916, EC 2.3.2.2). Catalysed by gamma-glutamyltranspeptidase / glutathione hydrolase: ggt.
* R-S-Cysteinylglycine <=> S-Substituted L-cysteine. R-S-Cysteinylglycine + H2O <=> S-Substituted L-cysteine + Glycine (R04951, EC 3.4.11.1, 3.4.11.2). Catalysed by leucyl aminopeptidase: LQ772_02500, LQ772_14280; aminopeptidase N: pepN.
* Glutathione disulfide <=> Glutathione. 2 Glutathione + NADP+ <=> Glutathione disulfide + NADPH + H+ (R00115, EC 1.8.1.7). Catalysed by glutathione reductase (NADPH): gorA (LQ772_10995).
* Glutathione disulfide <=> Glutathione. Hydrogen peroxide + 2 Glutathione <=> Glutathione disulfide + 2 H2O (R00274, EC 1.11.1.9). Catalysed by glutathione peroxidase: LQ772_12235.
* Glutathione disulfide <=> Glutathione. 2 Glutathione + ROOH <=> Glutathione disulfide + H2O + ROH (R12578, EC 1.11.1.27). Catalysed by glutaredoxin/glutathione-dependent peroxiredoxin: LQ772_09830.
* Nitroalkane <=> Nitrite. Ethylnitronate + Oxygen + Reduced FMN <=> Acetaldehyde + Nitrite + FMN + H2O (R00025, EC 1.13.12.16). Catalysed by nitronate monooxygenase: LQ772_05135.
* Peptide <=> L-Proline. Peptide + H2O <=> L-Proline + Peptide (R00135, EC 3.4.11.5). Catalysed by proline iminopeptidase: LQ772_11285, pip (LQ772_11825), LQ772_12570.
* 4-Hydroxy-2-oxoglutarate <=> Glyoxylate. 4-Hydroxy-2-oxoglutarate <=> Pyruvate + Glyoxylate (R00470, EC 4.1.3.42). Catalysed by 2-dehydro-3-deoxyphosphogluconate aldolase / (4S)-4-hydroxy-2-oxoglutarate aldolase: eda.
* L-Asparagine <=> L-Aspartate. L-Asparagine + H2O <=> L-Aspartate + Ammonia (R00485, EC 3.5.1.1). Catalysed by L-asparaginase: LQ772_03690; L-asparaginase / beta-aspartyl-peptidase: LQ772_04410.
* L-Asparagine <=> L-Aspartate. ATP + L-Aspartate + L-Glutamine + H2O <=> AMP + Diphosphate + L-Asparagine + L-Glutamate (R00578, EC 6.3.5.4). Catalysed by asparagine synthase (glutamine-hydrolysing): asnB (LQ772_08785), asnB (LQ772_09235).
* ITP <=> IMP. ITP + H2O <=> IMP + Diphosphate (R00720, EC 3.6.1.66). Catalysed by XTP/dITP diphosphohydrolase: rdgB; nucleoside triphosphate diphosphatase: mazG.
* ITP <=> IDP. ATP + IDP <=> ADP + ITP (R00722, EC 2.7.4.6). Catalysed by nucleoside-diphosphate kinase: ndk.
* Ethanol <=> Acetaldehyde. Ethanol + NADP+ <=> Acetaldehyde + NADPH + H+ (R00746, EC 1.1.1.2). Catalysed by alcohol dehydrogenase (NADP+): LQ772_05735.
* Ethanol <=> Acetaldehyde. Ethanol + NAD+ <=> Acetaldehyde + NADH + H+ (R00754, EC 1.1.1.1). Catalysed by S-(hydroxymethyl)glutathione dehydrogenase / alcohol dehydrogenase: LQ772_15595; alcohol dehydrogenase, propanol-preferring: LQ772_08445.
* D-Ribose <=> D-Ribose 5-phosphate. ATP + D-Ribose <=> ADP + D-Ribose 5-phosphate (R01051, EC 2.7.1.15). Catalysed by ribokinase: rbsK (LQ772_16865).
* ADP-ribose <=> D-Ribose 5-phosphate. ADP-ribose + H2O <=> AMP + D-Ribose 5-phosphate (R01054, EC 3.6.1.13, 3.6.1.-). Catalysed by ADP-ribose diphosphatase: LQ772_03605; ADP compounds hydrolase: nudE (LQ772_04325).
* 2-Oxosuccinamate <=> Oxaloacetate. 2-Oxosuccinamate + H2O <=> Oxaloacetate + Ammonia (R00348, EC 3.5.1.3). Catalysed by omega-amidase: LQ772_06330.
* Acyl-[acyl-carrier protein] <=> trans-2,3-Dehydroacyl-[acyl-carrier protein]. Acyl-[acyl-carrier protein] + NADP+ <=> trans-2,3-Dehydroacyl-[acyl-carrier protein] + NADPH + H+ (R01404, EC 1.3.1.10). Catalysed by enoyl-[acyl-carrier protein] reductase I: LQ772_07505.
* D-Xylose <=> D-Xylonolactone. D-Xylose + NAD+ <=> D-Xylonolactone + NADH + H+ (R01429, EC 1.1.1.175). Catalysed by D-xylose 1-dehydrogenase: LQ772_01065.
* Cob(I)alamin <=> Cobamide coenzyme. ATP + Cob(I)alamin <=> Triphosphate + Cobamide coenzyme (R01492, EC 2.5.1.17). Catalysed by cob(I)alamin adenosyltransferase: LQ772_02170.
* Deoxycytidine <=> dCMP. dCMP + H2O <=> Deoxycytidine + Orthophosphate (R01664, EC 3.1.3.5). Catalysed by 5'-nucleotidase: LQ772_10225; 5'/3'-nucleotidase: surE.
* Pyridoxal <=> Pyridoxine. Pyridoxine + NADP+ <=> Pyridoxal + NADPH + H+ (R01708, EC 1.1.1.65). Catalysed by pyridoxine 4-dehydrogenase: LQ772_05205.
* Pyridoxal <=> Pyridoxamine. Pyridoxamine + H2O + Oxygen <=> Pyridoxal + Ammonia + Hydrogen peroxide (R01710, EC 1.4.3.5). Catalysed by pyridoxamine 5'-phosphate oxidase: pdxH.
* Pyridoxal <=> Pyridoxine. Pyridoxine + Oxygen <=> Pyridoxal + Hydrogen peroxide (R01711, EC 1.4.3.5). Catalysed by pyridoxamine 5'-phosphate oxidase: pdxH.
* (R)-S-Lactoylglutathione <=> (R)-Lactate. (R)-S-Lactoylglutathione + H2O <=> Glutathione + (R)-Lactate (R01736, EC 3.1.2.6). Catalysed by hydroxyacylglutathione hydrolase: gloB (LQ772_09225).
* 2-Keto-D-gluconic acid <=> D-Gluconic acid. D-Gluconic acid + NADP+ <=> 2-Keto-D-gluconic acid + NADPH + H+ (R01739, EC 1.1.1.215). Catalysed by glyoxylate/hydroxypyruvate/2-ketogluconate reductase: LQ772_06110.
* 2-Keto-D-gluconic acid <=> D-Gluconic acid. D-Gluconic acid + FAD <=> 2-Keto-D-gluconic acid + FADH2 (R01741, EC 1.1.99.3). Catalysed by gluconate 2-dehydrogenase alpha chain: LQ772_17245; gluconate 2-dehydrogenase gamma chain: LQ772_17240.
* O-Acetyl-L-homoserine <=> L-Homoserine. Acetyl-CoA + L-Homoserine <=> CoA + O-Acetyl-L-homoserine (R01776, EC 2.3.1.31). Catalysed by homoserine O-acetyltransferase/O-succinyltransferase: LQ772_07770, LQ772_13260.
* O-Acetyl-L-homoserine <=> L-Homocysteine. O-Acetyl-L-homoserine + Thiosulfate + Thioredoxin + H+ <=> L-Homocysteine + Sulfite + Thioredoxin disulfide + Acetate (R02026). Catalysed by cystathionine gamma-synthase: metB.
* Imidazole-4-acetaldehyde <=> Imidazole-4-acetate. Imidazole-4-acetaldehyde + NAD+ + H2O <=> Imidazole-4-acetate + NADH + H+ (R04065, EC 1.2.1.3). Catalysed by aldehyde dehydrogenase (NAD+): LQ772_09610.
* Arachidonate <=> Phosphatidylcholine. Phosphatidylcholine + H2O <=> 1-Acyl-sn-glycero-3-phosphocholine + Arachidonate (R01317, EC 3.1.1.4). Catalysed by phospholipase A1/A2: LQ772_12220.
* Nicotinamide-beta-riboside <=> Nicotinamide D-ribonucleotide. Nicotinamide D-ribonucleotide + H2O <=> Nicotinamide-beta-riboside + Orthophosphate (R02323, EC 3.1.3.5). Catalysed by 5'-nucleotidase: LQ772_10225; 5'/3'-nucleotidase: surE.
* Nicotinamide D-ribonucleotide <=> NAD+. NAD+ + H2O <=> AMP + Nicotinamide D-ribonucleotide (R00103, EC 3.6.1.22, 3.6.1.9). Catalysed by NAD+ diphosphatase: nudC; nucleoside triphosphate diphosphatase: mazG.
* Nicotinamide D-ribonucleotide <=> NAD+. ATP + Nicotinamide D-ribonucleotide <=> Diphosphate + NAD+ (R00137, EC 2.7.7.18). Catalysed by nicotinate-nucleotide adenylyltransferase: nadD.
* Nicotinamide D-ribonucleotide <=> Nicotinate D-ribonucleotide. Nicotinamide D-ribonucleotide + H2O <=> Nicotinate D-ribonucleotide + Ammonia (R02322, EC 3.5.1.42). Catalysed by nicotinamide-nucleotide amidase: LQ772_12060.
* Deoxycytidine <=> Deoxyuridine. Deoxycytidine + H2O <=> Deoxyuridine + Ammonia (R02485, EC 3.5.4.5). Catalysed by cytidine deaminase: cdd.
* Deoxyuridine <=> dUMP. ATP + Deoxyuridine <=> ADP + dUMP (R02099, EC 2.7.1.21). Catalysed by thymidine kinase: LQ772_15430.
* Deoxyuridine <=> dUMP. dUMP + H2O <=> Deoxyuridine + Orthophosphate (R02102, EC 3.1.3.5). Catalysed by 5'-nucleotidase: LQ772_10225; 5'/3'-nucleotidase: surE.
* Deoxyuridine <=> Uracil. Deoxyuridine + Orthophosphate <=> Uracil + 2-Deoxy-D-ribose 1-phosphate (R02484, EC 2.4.2.4). Catalysed by thymidine phosphorylase: LQ772_08410.
* (R)-S-Lactoylglutathione <=> Methylglyoxal. (R)-S-Lactoylglutathione <=> Glutathione + Methylglyoxal (R02530, EC 4.4.1.5). Catalysed by lactoylglutathione lyase: LQ772_14420.
* beta-D-Fructose 6-phosphate <=> alpha-D-Glucose 6-phosphate. alpha-D-Glucose 6-phosphate <=> beta-D-Fructose 6-phosphate (R02740, EC 5.3.1.9). Catalysed by glucose-6-phosphate isomerase: pgi.
* 2-Deoxy-D-ribose 5-phosphate <=> Deoxyribose. 2-Deoxy-D-ribose 5-phosphate + ADP <=> Deoxyribose + ATP (R02750, EC 2.7.1.15). Catalysed by ribokinase: rbsK.
* 3-Oxoacyl-[acyl-carrier protein] <=> (3R)-3-Hydroxyacyl-[acyl-carrier protein]. (3R)-3-Hydroxyacyl-[acyl-carrier protein] + NADP+ <=> 3-Oxoacyl-[acyl-carrier protein] + NADPH + H+ (R02767, EC 1.1.1.100). Catalysed by 3-oxoacyl-[acyl-carrier protein] reductase: fabG, LQ772_09695, LQ772_10965.
* (3R)-3-Hydroxyacyl-[acyl-carrier protein] <=> trans-2,3-Dehydroacyl-[acyl-carrier protein]. (3R)-3-Hydroxyacyl-[acyl-carrier protein] <=> trans-2,3-Dehydroacyl-[acyl-carrier protein] + H2O (R10208, EC 4.2.1.59). Catalysed by 3-hydroxyacyl-[acyl-carrier protein] dehydratase / trans-2-decenoyl-[acyl-carrier protein] isomerase: fabA; 3-hydroxyacyl-[acyl-carrier-protein] dehydratase: fabZ.
* UDP-N-acetylmuramoyl-L-alanyl-gamma-D-glutamyl-L-lysine <=> UDPMurNAc(oyl-L-Ala-D-gamma-Glu-L-Lys-D-Ala-D-Ala). ATP + UDP-N-acetylmuramoyl-L-alanyl-gamma-D-glutamyl-L-lysine + D-Alanyl-D-alanine <=> ADP + Orthophosphate + UDPMurNAc(oyl-L-Ala-D-gamma-Glu-L-Lys-D-Ala-D-Ala) (R04573, EC 6.3.2.10). Catalysed by UDP-N-acetylmuramoyl-tripeptide--D-alanyl-D-alanine ligase: LQ772_02070.
* UDPMurNAc(oyl-L-Ala-D-gamma-Glu-L-Lys-D-Ala-D-Ala) <=> MurAc(oyl-L-Ala-D-gamma-Glu-L-Lys-D-Ala-D-Ala)-diphospho-undecaprenol. UDPMurNAc(oyl-L-Ala-D-gamma-Glu-L-Lys-D-Ala-D-Ala) + di-trans,poly-cis-Undecaprenyl phosphate <=> UMP + MurAc(oyl-L-Ala-D-gamma-Glu-L-Lys-D-Ala-D-Ala)-diphospho-undecaprenol (R05629, EC 2.7.8.13). Catalysed by phospho-N-acetylmuramoyl-pentapeptide-transferase: mraY.
* MurAc(oyl-L-Ala-D-gamma-Glu-L-Lys-D-Ala-D-Ala)-diphospho-undecaprenol <=> Undecaprenyl-diphospho-N-acetylmuramoyl-(N-acetylglucosamine)-L-alanyl-gamma-D-glutamyl-L-lysyl-D-alanyl-D-alanine. MurAc(oyl-L-Ala-D-gamma-Glu-L-Lys-D-Ala-D-Ala)-diphospho-undecaprenol + UDP-N-acetyl-alpha-D-glucosamine <=> Undecaprenyl-diphospho-N-acetylmuramoyl-(N-acetylglucosamine)-L-alanyl-gamma-D-glutamyl-L-lysyl-D-alanyl-D-alanine + UDP (R05662, EC 2.4.1.227). Catalysed by UDP-N-acetylglucosamine--N-acetylmuramyl-(pentapeptide) pyrophosphoryl-undecaprenol N-acetylglucosamine transferase: murG.
* XTP <=> Xanthosine 5'-phosphate. XTP + H2O <=> Xanthosine 5'-phosphate + Diphosphate (R02720, EC 3.6.1.66). Catalysed by XTP/dITP diphosphohydrolase: rdgB.
* Pantetheine <=> Pantetheine 4'-phosphate. ATP + Pantetheine <=> ADP + Pantetheine 4'-phosphate (R02971, EC 2.7.1.33). Catalysed by type III pantothenate kinase: LQ772_13925.
* UDP-N-acetylmuramoyl-L-alanine <=> UDP-N-acetylmuramate. ATP + UDP-N-acetylmuramate + L-Alanine <=> ADP + Orthophosphate + UDP-N-acetylmuramoyl-L-alanine (R03193, EC 6.3.2.8). Catalysed by UDP-N-acetylmuramate--alanine ligase: murC (LQ772_02090).
* O-Acetyl-L-homoserine <=> L-Cystathionine. O-Acetyl-L-homoserine + L-Cysteine <=> L-Cystathionine + Acetate (R03217, EC 2.5.1.48). Catalysed by cystathionine gamma-synthase: metB.
* 4-Trimethylammoniobutanal <=> 4-Trimethylammoniobutanoate. 4-Trimethylammoniobutanal + NAD+ + H2O <=> 4-Trimethylammoniobutanoate + NADH + H+ (R03283, EC 1.2.1.3). Catalysed by aldehyde dehydrogenase (NAD+): LQ772_09610.
* 2',3'-Cyclic AMP <=> 3'-AMP. 2',3'-Cyclic AMP + H2O <=> 3'-AMP (R03537, EC 3.1.4.16). Catalysed by 2',3'-cyclic-nucleotide 2'-phosphodiesterase / 3'-nucleotidase: LQ772_16175.
* 3'-AMP <=> Adenosine. 3'-AMP + H2O <=> Adenosine + Orthophosphate (R01562, EC 3.1.3.6). Catalysed by 2',3'-cyclic-nucleotide 2'-phosphodiesterase / 3'-nucleotidase: LQ772_16175; 5'/3'-nucleotidase: surE.
* 2',3'-Cyclic UMP <=> 3'-UMP. 2',3'-Cyclic UMP + H2O <=> 3'-UMP (R03538, EC 3.1.4.16). Catalysed by 2',3'-cyclic-nucleotide 2'-phosphodiesterase / 3'-nucleotidase: LQ772_16175.
* 3'-UMP <=> Uridine. 3'-UMP + H2O <=> Uridine + Orthophosphate (R01877, EC 3.1.3.6). Catalysed by 2',3'-cyclic-nucleotide 2'-phosphodiesterase / 3'-nucleotidase: LQ772_16175; 5'/3'-nucleotidase: surE.
* Carbamate <=> Carbamoyl phosphate. ATP + Carbamate <=> ADP + Carbamoyl phosphate (R01395, EC 6.3.5.5). Catalysed by carbamoyl-phosphate synthase large subunit: carB; carbamoyl-phosphate synthase small subunit: carA.
* L-Selenocysteine <=> L-Alanine + Hydrogen selenide. L-Selenocysteine + Reduced acceptor <=> Hydrogen selenide + L-Alanine + Acceptor (R03599, EC 4.4.1.16). Catalysed by cysteine desulfurase / selenocysteine lyase: LQ772_11200.
* Linoleate <=> Phosphatidylcholine. Phosphatidylcholine + H2O <=> 1-Acyl-sn-glycero-3-phosphocholine + Linoleate (R07064, EC 3.1.1.4). Catalysed by phospholipase A1/A2: LQ772_12220.
* Glutaminyl-tRNA <=> L-Glutamine. ATP + L-Glutamine + tRNA(Gln) <=> AMP + Diphosphate + Glutaminyl-tRNA (R03652, EC 6.1.1.18). Catalysed by glutaminyl-tRNA synthetase: LQ772_02535.
* Phylloquinone <=> Phylloquinol. Phylloquinone + NADH + H+ <=> Phylloquinol + NAD+ (R03816, EC 1.6.5.2). Catalysed by NAD(P)H dehydrogenase (quinone): wrbA.
* 2',3'-Cyclic CMP <=> 3'-CMP. 2',3'-Cyclic CMP + H2O <=> 3'-CMP (R03929, EC 3.1.4.16). Catalysed by 2',3'-cyclic-nucleotide 2'-phosphodiesterase / 3'-nucleotidase: LQ772_16175.
* 3'-CMP <=> Cytidine. 3'-CMP + H2O <=> Cytidine + Orthophosphate (R02370, EC 3.1.3.6). Catalysed by 2',3'-cyclic-nucleotide 2'-phosphodiesterase / 3'-nucleotidase: LQ772_16175; 5'/3'-nucleotidase: surE.
* 3-Hydroxyisovaleryl-CoA <=> 3-Methylcrotonyl-CoA. 3-Hydroxyisovaleryl-CoA <=> 3-Methylcrotonyl-CoA + H2O (R04137, EC 4.2.1.17). Catalysed by 3-hydroxyacyl-CoA dehydrogenase / enoyl-CoA hydratase / 3-hydroxybutyryl-CoA epimerase: LQ772_09140.
* Globoside <=> alpha-D-Galactosyl-(1->4)-beta-D-galactosyl-(1->4)-beta-D-glucosyl-(1<->1)-ceramide. alpha-D-Galactosyl-(1->4)-beta-D-galactosyl-(1->4)-beta-D-glucosyl-(1<->1)-ceramide + N-Acetyl-D-galactosamine <=> Globoside + H2O (R04184, EC 3.2.1.52). Catalysed by hexosaminidase: LQ772_16120.
* alpha-D-Galactosyl-(1->4)-beta-D-galactosyl-(1->4)-beta-D-glucosyl-(1<->1)-ceramide <=> Lactosylceramide. alpha-D-Galactosyl-(1->4)-beta-D-galactosyl-(1->4)-beta-D-glucosyl-(1<->1)-ceramide + H2O <=> D-Galactose + Lactosylceramide (R03618, EC 3.2.1.22). Catalysed by alpha-galactosidase: LQ772_09475.
* (2S,3S)-3-Hydroxy-2-methylbutanoyl-CoA <=> 2-Methylacetoacetyl-CoA. (2S,3S)-3-Hydroxy-2-methylbutanoyl-CoA + NAD+ <=> 2-Methylacetoacetyl-CoA + NADH + H+ (R04203, EC 1.1.1.35). Catalysed by 3-hydroxyacyl-CoA dehydrogenase / enoyl-CoA hydratase / 3-hydroxybutyryl-CoA epimerase: LQ772_09140.
* (2S,3S)-3-Hydroxy-2-methylbutanoyl-CoA <=> 2-Methylbut-2-enoyl-CoA. (2S,3S)-3-Hydroxy-2-methylbutanoyl-CoA <=> 2-Methylbut-2-enoyl-CoA + H2O (R04204, EC 4.2.1.17). Catalysed by 3-hydroxyacyl-CoA dehydrogenase / enoyl-CoA hydratase / 3-hydroxybutyryl-CoA epimerase: LQ772_09140.
* N-Acetyl-D-galactosaminyl-(N-acetylneuraminyl)-D-galactosyl-D-glucosylceramide <=> GM3. N-Acetyl-D-galactosaminyl-(N-acetylneuraminyl)-D-galactosyl-D-glucosylceramide + H2O <=> GM3 + N-Acetyl-D-galactosamine (R04586, EC 3.2.1.52). Catalysed by hexosaminidase: LQ772_16120.
* Phenylpropanoate <=> cis-3-(Carboxy-ethyl)-3,5-cyclo-hexadiene-1,2-diol. Phenylpropanoate + Oxygen + NADH + H+ <=> cis-3-(Carboxy-ethyl)-3,5-cyclo-hexadiene-1,2-diol + NAD+ (R06782, EC 1.14.12.19). Catalysed by 3-phenylpropionate/trans-cinnamate dioxygenase ferredoxin reductase component: LQ772_14995; 3-phenylpropionate/trans-cinnamate dioxygenase ferredoxin component: LQ772_11185.
* 5-Hydroxyindoleacetaldehyde <=> 5-Hydroxyindoleacetate. 5-Hydroxyindoleacetaldehyde + NAD+ + H2O <=> 5-Hydroxyindoleacetate + H+ + NADH (R04903, EC 1.2.1.3). Catalysed by aldehyde dehydrogenase (NAD+): LQ772_09610.
* Se-Methyl-L-selenocysteine <=> Methaneselenol. Se-Methyl-L-selenocysteine + H2O <=> Pyruvate + Ammonia + Methaneselenol (R09366, EC 4.4.1.1). Catalysed by cystathionine gamma-lyase: LQ772_13535.
* L-Selenocysteine <=> L-Selenocystathionine. O-Phosphorylhomoserine + L-Selenocysteine <=> L-Selenocystathionine + Orthophosphate (R04944, EC 2.5.1.48). Catalysed by cystathionine gamma-synthase: metB.
* Selenohomocysteine <=> L-Selenomethionine. Selenohomocysteine + 5-Methyltetrahydropteroyltri-L-glutamate <=> L-Selenomethionine + Tetrahydropteroyltri-L-glutamate (R09365, EC 2.1.1.13). Catalysed by 5-methyltetrahydrofolate--homocysteine methyltransferase: LQ772_10260, metH.
* L-Selenomethionine <=> Methaneselenol. L-Selenomethionine + H2O <=> Methaneselenol + Ammonia + 2-Oxobutanoate (R04770, EC 4.4.1.1). Catalysed by cystathionine gamma-lyase: LQ772_13535.
* L-Selenomethionine <=> Selenomethionyl-tRNA(Met). ATP + L-Selenomethionine + tRNA(Met) <=> AMP + Diphosphate + Selenomethionyl-tRNA(Met) (R04773, EC 6.1.1.10). Catalysed by methionyl-tRNA synthetase: metG (LQ772_10480).
* L-Selenocysteine <=> L-Selenocystathionine. O-Succinyl-L-homoserine + L-Selenocysteine <=> L-Selenocystathionine + Succinate (R04946, EC 2.5.1.48). Catalysed by cystathionine gamma-synthase: metB.
* GA2 <=> Lactosylceramide. GA2 + H2O <=> Lactosylceramide + N-Acetyl-D-galactosamine (R03492, EC 3.2.1.52). Catalysed by hexosaminidase: LQ772_16120.
* 2',3'-Cyclic GMP <=> Guanosine 3'-phosphate. 2',3'-Cyclic GMP + H2O <=> Guanosine 3'-phosphate (R05135, EC 3.1.4.16). Catalysed by 2',3'-cyclic-nucleotide 2'-phosphodiesterase / 3'-nucleotidase: LQ772_16175.
* Guanosine 3'-phosphate <=> Guanosine. Guanosine 3'-phosphate + H2O <=> Guanosine + Orthophosphate (R02148, EC 3.1.3.6). Catalysed by 2',3'-cyclic-nucleotide 2'-phosphodiesterase / 3'-nucleotidase: LQ772_16175; 5'/3'-nucleotidase: surE.
* trans-3-Chloroacrylic acid <=> trans-3-Chloroallyl aldehyde. trans-3-Chloroallyl aldehyde + H2O <=> trans-3-Chloroacrylic acid + 2 H+ (R05237, EC 1.2.1.3). Catalysed by aldehyde dehydrogenase (NAD+): LQ772_09610.
* trans-3-Chloroallyl aldehyde <=> trans-3-Chloro-2-propene-1-ol. trans-3-Chloro-2-propene-1-ol + NAD+ <=> trans-3-Chloroallyl aldehyde + NADH + H+ (R05233, EC 1.1.1.1). Catalysed by S-(hydroxymethyl)glutathione dehydrogenase / alcohol dehydrogenase: LQ772_15595; alcohol dehydrogenase, propanol-preferring: LQ772_08445.
* cis-3-Chloroacrylic acid <=> cis-3-Chloroallyl aldehyde. cis-3-Chloroallyl aldehyde + H2O <=> cis-3-Chloroacrylic acid + 2 H+ (R05238, EC 1.2.1.3). Catalysed by aldehyde dehydrogenase (NAD+): LQ772_09610.
* cis-3-Chloroallyl aldehyde <=> cis-3-Chloro-2-propene-1-ol. cis-3-Chloro-2-propene-1-ol + NAD+ <=> cis-3-Chloroallyl aldehyde + NADH + H+ (R05234, EC 1.1.1.1). Catalysed by S-(hydroxymethyl)glutathione dehydrogenase / alcohol dehydrogenase: LQ772_15595; alcohol dehydrogenase, propanol-preferring: LQ772_08445.
* Chloroacetic acid <=> Chloroacetaldehyde. Chloroacetaldehyde + NAD+ + H2O <=> Chloroacetic acid + NADH + H+ (R05286, EC 1.2.1.3). Catalysed by aldehyde dehydrogenase (NAD+): LQ772_09610.
* L-Allothreonine <=> Glycine. L-Allothreonine <=> Glycine + Acetaldehyde (R06171, EC 4.1.2.48). Catalysed by threonine aldolase: ltaE.
* 1-(1-Alkenyl)-sn-glycero-3-phosphoethanolamine <=> O-1-Alk-1-enyl-2-acyl-sn-glycero-3-phosphoethanolamine. O-1-Alk-1-enyl-2-acyl-sn-glycero-3-phosphoethanolamine + H2O <=> 1-(1-Alkenyl)-sn-glycero-3-phosphoethanolamine + Carboxylate (R07379, EC 3.1.1.4). Catalysed by phospholipase A1/A2: LQ772_12220.
* (R)-Lipoate <=> Lipoyl-AMP. ATP + (R)-Lipoate <=> Diphosphate + Lipoyl-AMP (R07770, EC 6.3.1.20). Catalysed by lipoate---protein ligase: LQ772_12590, LQ772_12595.
* Linamarin <=> Acetone cyanohydrin. Linamarin + H2O <=> Acetone cyanohydrin + beta-D-Glucose (R10040, EC 3.2.1.21). Catalysed by beta-glucosidase: bglX.
* (S)-2-Aminobutanoate <=> 2-Oxobutanoate. (S)-2-Aminobutanoate + 2-Oxoglutarate <=> 2-Oxobutanoate + L-Glutamate (R10991, EC 2.6.1.42). Catalysed by branched-chain amino acid aminotransferase: LQ772_01880.
* (S)-2-Aminobutanoate <=> gamma-L-Glutamyl-L-2-aminobutyrate. ATP + L-Glutamate + (S)-2-Aminobutanoate <=> ADP + Orthophosphate + gamma-L-Glutamyl-L-2-aminobutyrate (R10993, EC 6.3.2.2). Catalysed by glutamate---cysteine ligase: LQ772_00705.
* gamma-L-Glutamyl-L-2-aminobutyrate <=> Ophthalmate. ATP + gamma-L-Glutamyl-L-2-aminobutyrate + Glycine <=> ADP + Orthophosphate + Ophthalmate (R10994, EC 6.3.2.3). Catalysed by glutathione synthase: gshB.
* (R)-Lipoate <=> Enzyme N6-(lipoyl)lysine. ATP + (R)-Lipoate + [Lipoyl-carrier protein]-L-lysine <=> Protein N6-(lipoyl)lysine + AMP + Diphosphate (R11143, EC 6.3.1.20). Catalysed by lipoate---protein ligase: LQ772_12590, LQ772_12595.
* H. pylori KDO2-lipid IVA <=> Stearoyl-KDO2-lipid IVA. Octadecanoyl-[acyl-carrier protein] + H. pylori KDO2-lipid IVA <=> Stearoyl-KDO2-lipid IVA + Acyl-carrier protein (R12193, EC 2.3.1.-). Catalysed by Kdo2-lipid IVA lauroyltransferase/acyltransferase: LQ772_00090, lpxL.
* UDP-N-acetylmuramoyl-L-alanine <=> UDP-N-acetyl-alpha-D-muramoyl-L-alanyl-L-glutamate. ATP + UDP-N-acetylmuramoyl-L-alanine + L-Glutamate <=> ADP + Orthophosphate + UDP-N-acetyl-alpha-D-muramoyl-L-alanyl-L-glutamate (R12272, EC 6.3.2.53). Catalysed by UDP-N-acetylmuramoyl-L-alanine---L-glutamate ligase: murD (LQ772_02830).
* UDP-N-acetyl-alpha-D-muramoyl-L-alanyl-L-glutamate <=> UDP-N-acetylmuramoyl-L-alanyl-D-glutamate. ATP + UDP-N-acetyl-alpha-D-muramoyl-L-alanyl-L-glutamate + H2O <=> AMP + Diphosphate + UDP-N-acetylmuramoyl-L-alanyl-D-glutamate (R12271, EC 5.1.1.23). Catalysed by UDP-N-acetyl-alpha-D-muramoyl-L-alanyl-L-glutamate epimerase: LQ772_02825.
* (R)-Lipoate <=> Lipoylprotein. ATP + (R)-Lipoate + Glycine cleavage system H <=> Lipoylprotein + AMP + Diphosphate (R12433, EC 6.3.1.20). Catalysed by lipoate---protein ligase: LQ772_12590, LQ772_12595.
* Dihydrolipoate <=> Dihydrolipoyl-AMP. ATP + Dihydrolipoate <=> Dihydrolipoyl-AMP + Diphosphate (R12434). Catalysed by lipoate---protein ligase: LQ772_12590, LQ772_12595.
* Daidzin <=> Daidzein. Daidzin + H2O <=> Daidzein + beta-D-Glucose (R13051, EC 3.2.1.21). Catalysed by beta-glucosidase: bglX.
* Acyl-[acyl-carrier protein] + Malonyl-[acyl-carrier protein] <=> 3-Oxoacyl-[acyl-carrier protein] + CO2 + Acyl-carrier protein (R02768, EC 2.3.1.179, 2.3.1.41). Catalysed by 3-oxoacyl-[acyl-carrier-protein] synthase I: fabB, LQ772_15735; 3-oxoacyl-[acyl-carrier-protein] synthase II: fabF.

Other genes on the map
* ccoN (LQ772_13720): cytochrome-c oxidase, cbb3-type subunit I [K00404; EC 7.1.1.9]
* ccoO (LQ772_13725): cytochrome-c oxidase, cbb3-type subunit II [K00405]
* ccoP (LQ772_13735): cytochrome-c oxidase, cbb3-type subunit III [K00406]
* LQ772_13730: cbb3-type cytochrome c oxidase subunit 3 [K00407]
* petA (LQ772_04565): ubiquinol-cytochrome c reductase iron-sulfur subunit [K00411; EC 7.1.1.8]
* LQ772_04570: cytochrome bc complex cytochrome b subunit [K00412]
* LQ772_04575: cytochrome c1 [K00413]
* LQ772_10675: acyl-CoA desaturase [K00507; EC 1.14.19.1]
* LQ772_15380: fatty acid desaturase [K00507; EC 1.14.19.1]
* LQ772_16015: fatty acid desaturase [K00507; EC 1.14.19.1]
* atpB (LQ772_00245): F0F1 ATP synthase subunit A [K02108]
* LQ772_00255: F0F1 ATP synthase subunit B [K02109]
* atpE (LQ772_00250): F0F1 ATP synthase subunit C [K02110]
* atpA (LQ772_00265): F0F1 ATP synthase subunit alpha [K02111; EC 7.1.2.2, 7.2.2.1]
* atpD (LQ772_00275): F0F1 ATP synthase subunit beta [K02112; EC 7.1.2.2, 7.2.2.1]
* LQ772_00260: F0F1 ATP synthase subunit delta [K02113]
* LQ772_00280: F0F1 ATP synthase subunit epsilon [K02114]
* atpG (LQ772_00270): F0F1 ATP synthase subunit gamma [K02115]
* ctaD (LQ772_00045): cytochrome c oxidase subunit I [K02274; EC 7.1.1.9]
* ctaD (LQ772_15270): cytochrome c oxidase subunit I [K02274; EC 7.1.1.9]
* ctaD (LQ772_17300): cytochrome c oxidase subunit I [K02274; EC 7.1.1.9]
* LQ772_00040: c-type cytochrome [K02275; EC 7.1.1.9]
* coxB (LQ772_15275): cytochrome c oxidase subunit II [K02275; EC 7.1.1.9]
* coxB (LQ772_17295): cytochrome c oxidase subunit II [K02275; EC 7.1.1.9]
* LQ772_15265: cytochrome c oxidase subunit 3 [K02276; EC 7.1.1.9]
* LQ772_17305: cytochrome c oxidase subunit 3 family protein [K02276; EC 7.1.1.9]
* LQ772_17310: cytochrome C oxidase subunit IV family protein [K02277; EC 7.1.1.9]
* LQ772_02060: penicillin-binding protein 2 [K03587; EC 3.4.16.4]
* mtgA (LQ772_13375): monofunctional biosynthetic peptidoglycan transglycosylase [K03814; EC 2.4.99.28]
* LQ772_00760: NAD(P)/FAD-dependent oxidoreductase [K03885; EC 1.6.5.9]
* mrcB (LQ772_02925): penicillin-binding protein 1B [K05365; EC 2.4.99.28, 3.4.16.4]
* LQ772_01545: penicillin-binding protein 1A [K05366; EC 2.4.99.28, 3.4.16.4]
* pbpC (LQ772_00005): penicillin-binding protein 1C [K05367; EC 2.4.99.28]
* mrdA (LQ772_14345): penicillin-binding protein 2 [K05515; EC 3.4.16.4]
* LQ772_01965: D-alanyl-D-alanine carboxypeptidase [K07258; EC 3.4.16.4]
* LQ772_14325: D-alanyl-D-alanine carboxypeptidase [K07258; EC 3.4.16.4]
* dacB (LQ772_12230): D-alanyl-D-alanine carboxypeptidase/D-alanyl-D-alanine-endopeptidase [K07259; EC 3.4.16.4, 3.4.21.-]
* LQ772_08180: c-type cytochrome [K08738]
* LQ772_14755: c-type cytochrome [K08738]
* LQ772_08245: pyridoxal-dependent decarboxylase [K22330; EC 4.1.1.25]
* LQ772_08310: chorismate mutase [K24843]
* LQ772_13145: AGE family epimerase/isomerase [K29027; EC 5.3.1.7]

Name of this pathway: Metabolic pathways - Frateuria edaphi
KEGG pathway fed01100

Modules complete in this genome
* Shikimate pathway, phosphoenolpyruvate + erythrose-4P => chorismate (M00022)
* Tryptophan biosynthesis, chorismate => tryptophan (M00023)
* Phenylalanine biosynthesis, chorismate => phenylpyruvate => phenylalanine (M00024)
* Riboflavin biosynthesis, plants and bacteria, GTP => riboflavin/FMN/FAD (M00125)
* Tetrahydrofolate biosynthesis, GTP => THF (M00126)
* Histidine biosynthesis, PRPP => histidine (M00026)
* Ornithine biosynthesis, glutamate => ornithine (M00028)
* De novo purine biosynthesis, PRPP + glutamine => IMP (M00048)
* Adenine ribonucleotide biosynthesis, IMP => ADP,ATP (M00049)
* Guanine ribonucleotide biosynthesis, IMP => GDP,GTP (M00050)
* Pyrimidine ribonucleotide biosynthesis, UMP => UDP/UTP,CDP/CTP (M00052)
* Cytochrome c oxidase, cbb3-type (M00156)
* Deoxyribonucleotide biosynthesis, ADP/GDP/CDP/UDP => dATP/dGTP/dCTP/dUTP (M00053)
* Methionine salvage pathway (M00034)
* Leucine degradation, leucine => acetoacetate + acetyl-CoA (M00036)
* beta-Oxidation, acyl-CoA synthesis (M00086)
* CMP-KDO biosynthesis, ribulose-5P => CMP-KDO (M00063)
* Cysteine biosynthesis, homocysteine + serine => cysteine (M00338)
* Tyrosine degradation, tyrosine => homogentisate (M00044)
* Histidine degradation, histidine => N-formiminoglutamate => glutamate (M00045)
* NADH:quinone oxidoreductase, prokaryotes (M00144)
* Succinate dehydrogenase, prokaryotes (M00149)
* Citrate cycle, first carbon oxidation, oxaloacetate => 2-oxoglutarate (M00010)
* Citrate cycle, second carbon oxidation, 2-oxoglutarate => oxaloacetate (M00011)
* Glyoxylate cycle (M00012)
* Glycolysis, core module involving three-carbon compounds (M00002)
* Gluconeogenesis, oxaloacetate => fructose-6P (M00003)
* Pentose phosphate pathway (Pentose phosphate cycle) (M00004)
* PRPP biosynthesis, ribose-5P => PRPP (M00005)
* Pentose phosphate pathway, oxidative phase, glucose-6P => ribulose-5P (M00006)
* Glycolysis (Embden-Meyerhof pathway), glucose => pyruvate (M00001)
* NAD biosynthesis, aspartate => quinolinate => NAD (M00115)
* Glutathione biosynthesis, glutamate => glutathione (M00118)
* Pentose phosphate pathway, non-oxidative phase, fructose-6P => ribose-5P (M00007)
* Entner-Doudoroff pathway, glucose-6P => glyceraldehyde-3P + pyruvate (M00008)
* Citrate cycle (TCA cycle, Krebs cycle) (M00009)
* Lysine biosynthesis, succinyl-DAP pathway, aspartate => lysine (M00016)
* Threonine biosynthesis, aspartate => homoserine => threonine (M00018)
* Coenzyme A biosynthesis, pantothenate => CoA (M00120)
* Heme biosynthesis, plants and bacteria, glutamate => heme (M00121)
* Biotin biosynthesis, pimeloyl-ACP/CoA => biotin (M00123)
* Assimilatory sulfate reduction, sulfate => H2S (M00176)
* Cytochrome bc1 complex respiratory unit (M00151)
* Cytochrome c oxidase, prokaryotes (M00155)
* UDP-Glc biosynthesis, Glc => UDP-Glc (M00549)
* Galactonate degradation, De Ley-Doudoroff pathway, galactonate => glycerate-3P (M00552)
* Glycine cleavage system (M00621)
* Pimeloyl-ACP biosynthesis, BioC-BioH pathway, malonyl-ACP => pimeloyl-ACP (M00572)
* F-type ATPase, prokaryotes and chloroplasts (M00157)
* Fatty acid biosynthesis, initiation (M00082)
* Fatty acid biosynthesis, elongation (M00083)
* CAM (Crassulacean acid metabolism), dark (M00168)
* Pyruvate oxidation, pyruvate => acetyl-CoA (M00307)
* beta-Oxidation (M00087)
* Phosphatidylethanolamine (PE) biosynthesis, PA => PS => PE (M00093)
* Siroheme biosynthesis, glutamyl-tRNA => siroheme (M00846)
* dTDP-L-Rha biosynthesis, Glc-1P => dTDP-L-Rha (M00793)
* Arginine biosynthesis, glutamate => acetylcitrulline => arginine (M00845)
* Lipoic acid biosynthesis, plants and bacteria, octanoyl-ACP => dihydrolipoyl-E2/H (M00881)
* Pyrimidine deoxyribonucleotide biosynthesis, UDP => dTTP (M00938)
* Proline degradation, proline => glutamate (M00970)
* UDP-GlcNAc biosynthesis, prokaryotes, Fru-6P => UDP-GlcNAc (M00909)
* UDP-MurNAc biosynthesis, Fru-6P => UDP-MurNAc (M00995)
* PreQ1 biosynthesis, GTP => 7-Aminomethyl-7-deazaguanine (M00988)
* UDP-GlcA/GalA biosynthesis, UDP-Glc => UDP-GlcA => UDP-GalA (M00999)
* UDP-MurNAc biosynthesis, anhMurNAc => UDP-MurNAc (M00996)
* Methylcitrate cycle (M00982)
* GDP-Man biosynthesis, Fru-6P => GDP-Man (M01000)

Related pathways
* Glycolysis / Gluconeogenesis; Citrate cycle (TCA cycle); Pentose phosphate pathway; Pentose and glucuronate interconversions; Fructose and mannose metabolism; Galactose metabolism; Ascorbate and aldarate metabolism; Fatty acid biosynthesis; Fatty acid degradation; Ubiquinone and other terpenoid-quinone biosynthesis; Oxidative phosphorylation; Arginine biosynthesis; Purine metabolism; Pyrimidine metabolism; Alanine, aspartate and glutamate metabolism; Glycine, serine and threonine metabolism; Monobactam biosynthesis; Cysteine and methionine metabolism; Valine, leucine and isoleucine degradation; Valine, leucine and isoleucine biosynthesis; Lysine biosynthesis; Lysine degradation; Penicillin and cephalosporin biosynthesis; Arginine and proline metabolism; Histidine metabolism; Tyrosine metabolism; Phenylalanine metabolism; Chlorocyclohexane and chlorobenzene degradation; Benzoate degradation; Fluorobenzoate degradation; Tryptophan metabolism; Phenylalanine, tyrosine and tryptophan biosynthesis; Novobiocin biosynthesis; beta-Alanine metabolism; Taurine and hypotaurine metabolism; Selenocompound metabolism; Cyanoamino acid metabolism; D-Amino acid metabolism; Glutathione metabolism; Starch and sucrose metabolism; Other glycan degradation; Amino sugar and nucleotide sugar metabolism; Streptomycin biosynthesis; Polyketide sugar unit biosynthesis; Acarbose and validamycin biosynthesis; Lipopolysaccharide biosynthesis; O-Antigen nucleotide sugar biosynthesis; O-Antigen repeat unit biosynthesis; Exopolysaccharide biosynthesis; Peptidoglycan biosynthesis; Teichoic acid biosynthesis; Glycerolipid metabolism; Inositol phosphate metabolism; Glycerophospholipid metabolism; Ether lipid metabolism; alpha-Linolenic acid metabolism; Sphingolipid metabolism; Pyruvate metabolism; Xylene degradation; Toluene degradation; Chloroalkane and chloroalkene degradation; Naphthalene degradation; Aminobenzoate degradation; Glyoxylate and dicarboxylate metabolism; Propanoate metabolism; Styrene degradation; Butanoate metabolism; One carbon pool by folate; Methane metabolism; Carbon fixation by Calvin cycle; Other carbon fixation pathways; Thiamine metabolism; Riboflavin metabolism; Vitamin B6 metabolism; Nicotinate and nicotinamide metabolism; Pantothenate and CoA biosynthesis; Biotin metabolism; Lipoic acid metabolism; Folate biosynthesis; Porphyrin metabolism; Terpenoid backbone biosynthesis; Pinene, camphor and geraniol degradation; Nitrogen metabolism; Sulfur metabolism; Caprolactam degradation; Degradation of flavonoids; Biosynthesis of various plant secondary metabolites; Biosynthesis of unsaturated fatty acids
